Folate Metabolism in an organism or community that the file does not name
Subsystem of M_barkeri_iAF692 (ankueken/network_reduction_by_balanced_complexes), a genome-scale metabolic model of an organism or community that the file does not name. It holds 6 reactions.
The model file names no subsystems; reactions are grouped by the subsystem or pathway that their identifiers have in BiGG, VMH, KEGG or MetaCyc, so a group may be only a fragment of its pathway.

1. DHNPA2
   Dihydroneopterin → 6-hydroxymethyl dihydropterin + Glycolaldehyde  (cytosol)

2. Folate reductase (FOLR2), EC 1.5.1.3
   Folate + NADPH → 7,8-Dihydrofolate + NADP+  (cytosol)

3. Methylenetetrahydrofolate dehydrogenase  NAD (MTHFD2i), EC 1.5.1.15
   5,10-Methylenetetrahydrofolate + NAD+ → 5,10-Methenyltetrahydrofolate + NADH  (cytosol)

4. Methenyltetrahydrofolate cyclohydrolase (MTHFC_f), EC 1.5.1.15, 3.5.4.9
   H2O + 5,10-Methenyltetrahydrofolate → 10-Formyltetrahydrofolate + H+  (cytosol)

5. Methenyltetrahydrofolate cyclohydrolase (MTHFC_b), EC 1.5.1.15, 3.5.4.9
   10-Formyltetrahydrofolate + H+ → H2O + 5,10-Methenyltetrahydrofolate  (cytosol)

6. 5 10 methylenetetrahydrofolatereductase  NADPH (MTHFR3), EC 1.5.1.20
   2 H+ + 5,10-Methylenetetrahydrofolate + NADPH → 5-Methyltetrahydrofolate + NADP+  (cytosol)